iBsu1147_modify-checkpoint (tibbdc/ecBSU1): Purine and Pyrimidine Biosynthesis
Organism: Bacillus subtilis subsp. subtilis str. 168
21 reactions and 21 genes.
The model file names no subsystems; reactions are grouped by the subsystem or pathway that their identifiers have in BiGG, VMH, KEGG or MetaCyc, so a group may be only a fragment of its pathway.

- ATP + L-Glutamine + H2O + UTP → ADP + CTP + L-Glutamate + 2 H+ + Orthophosphate in the cytosol. CTP synthase (EC 6.3.4.2), encoded by pyrG [BSU37150].
- L-Glutamine + H2O + 5-Phospho-alpha-D-ribose 1-diphosphate → L-Glutamate + Pyrophosphate + 5-Phosphoribosylamine in the cytosol. Amidophosphoribosyltransferase (EC 2.4.2.14), encoded by purF [BSU06490].
- ATP + Glycine + 5-Phosphoribosylamine → ADP + 5'-Phosphoribosylglycinamide + H+ + Orthophosphate in the cytosol. Phosphoribosylamine--glycine ligase (EC 6.3.4.13), encoded by purD [BSU06530].
- 10-Formyltetrahydrofolate + 5'-Phosphoribosylglycinamide ⇌ 5'-Phosphoribosyl-N-formylglycinamide + H+ + Tetrahydrofolate in the cytosol. Phosphoribosylglycinamide formyltransferase (EC 2.1.2.2), encoded by purN [BSU06510].
- ATP + 5'-Phosphoribosyl-N-formylglycinamide + L-Glutamine + H2O → ADP + 2-(Formamido)-N1-(5'-phosphoribosyl)acetamidine + L-Glutamate + H+ + Orthophosphate in the cytosol. Phosphoribosylformylglycinamidine synthase, glutamine amidotransferase subunit (EC 6.3.5.3);Phosphoribosylformylglycinamidine synthase, synthetase subunit (EC 6.3.5.3)(BSU06480);Phosphoribosylformylglycinamidine synthase, PurS subunit (EC 6.3.5.3)(BSU06460), encoded by purS [BSU06460] and purQ [BSU06470] and purL [BSU06480].
- ATP + 2-(Formamido)-N1-(5'-phosphoribosyl)acetamidine → ADP + Aminoimidazole ribotide + H+ + Orthophosphate in the cytosol. Phosphoribosylformylglycinamidine cyclo-ligase (EC 6.3.3.1), encoded by purM [BSU06500].
- 10-Formyltetrahydrofolate + 1-(5'-Phosphoribosyl)-5-amino-4-imidazolecarboxamide ⇌ 1-(5'-Phosphoribosyl)-5-formamido-4-imidazolecarboxamide + Tetrahydrofolate in the cytosol. IMP cyclohydrolase (EC 3.5.4.10)|Phosphoribosylaminoimidazolecarboxamide formyltransferase (EC 2.1.2.3), encoded by purH [BSU06520].
- H2O + IMP ⇌ 1-(5'-Phosphoribosyl)-5-formamido-4-imidazolecarboxamide in the cytosol. IMP cyclohydrolase (EC 3.5.4.10)|Phosphoribosylaminoimidazolecarboxamide formyltransferase (EC 2.1.2.3), encoded by purH [BSU06520].
- ATP + Formate + 5'-Phosphoribosylglycinamide → ADP + 5'-Phosphoribosyl-N-formylglycinamide + H+ + Orthophosphate in the cytosol. Phosphoribosylglycinamide formyltransferase 2 (EC 2.1.2.-), encoded by purT [BSU02230].
- (S)-Dihydroorotate + Oxygen → H2O2 + Orotate in the cytosol. Dihydroorotate dehydrogenase, catalytic subunit (EC 1.3.3.1);Dihydroorotate dehydrogenase electron transfer subunit (EC 1.3.3.1)(BSU15530), encoded by pyrK [BSU15530] and pyrD [BSU15540].
- Orotate + 5-Phospho-alpha-D-ribose 1-diphosphate → Orotidine 5'-phosphate + Pyrophosphate in the cytosol. Orotate phosphoribosyltransferase (EC 2.4.2.10), encoded by pyrE [BSU15560].
- H+ + Orotidine 5'-phosphate → CO2 + UMP in the cytosol. Orotidine 5'-phosphate decarboxylase (EC 4.1.1.23), encoded by pyrF [BSU15550].
- (S)-Dihydroorotate + H2O ⇌ N-Carbamoyl-L-aspartate + H+ in the cytosol. Dihydroorotase (EC 3.5.2.3), encoded by pyrC [BSU15500].
- 1-(5-Phosphoribosyl)-4-(N-succinocarboxamide)-5-aminoimidazole ⇌ 1-(5'-Phosphoribosyl)-5-amino-4-imidazolecarboxamide + Fumarate in the cytosol. Adenylosuccinate lyase (EC 4.3.2.2), encoded by purB [BSU06440].
- N6-(1,2-Dicarboxyethyl)-AMP ⇌ AMP + Fumarate in the cytosol. Adenylosuccinate lyase (EC 4.3.2.2), encoded by purB [BSU06440].
- H2O + IMP + NAD+ ⇌ H+ + NADH + Xanthosine 5'-phosphate in the cytosol. Inosine-5'-monophosphate dehydrogenase;IMP dehydrogenase(BSU09230) (EC 1.1.1.205), encoded by guaB [BSU00090].
- ATP + NH3 + Xanthosine 5'-phosphate → AMP + GMP + H+ + Pyrophosphate in the cytosol. GMP synthase (EC 6.3.5.2), no gene assigned.
- GMP + 2 H+ + NADPH → IMP + NADP+ + NH3 in the cytosol. GMP reductase (EC 1.7.1.7), encoded by guaC [BSU32130].
- L-Aspartate + GTP + IMP → N6-(1,2-Dicarboxyethyl)-AMP + GDP + 2 H+ + Orthophosphate in the cytosol. Adenylosuccinate synthetase (EC 6.3.4.4), encoded by purA [BSU40420].
- dATP + GMP ⇌ dADP + GDP in the cytosol. Guanylate kinase (EC 2.7.4.8), encoded by gmk [BSU15680].
- ATP + L-Glutamine + H2O + Xanthosine 5'-phosphate → AMP + L-Glutamate + GMP + H+ + Pyrophosphate in the cytosol. GMP synthase [glutamine-hydrolyzing] (EC 6.3.5.2), encoded by guaA [BSU06360].

Genes: pyrG, pyrF, purF, purB, purH, guaB, guaC, purA, guaA, pyrK, pyrD, pyrE, pyrC, purD, purM, purN, purS, purQ, purL, purT, gmk